Organism: Bos taurus
Category: Metabolite Pathway / Metabolic
Propagated by homology from SMP0032681

## Summary
A triglyceride (TG, triacylglycerol, TAG, or triacylglyceride) is an ester derived from glycerol and three fatty acids. Triglycerides are the main constituents of body fat in humans and other animals, as well as vegetable fat. They are also present in the blood to enable the bidirectional transference of adipose fat and blood glucose from the liver, and are a major component of human skin oils. (Wikipedia) De novo biosynthesis of triglycerides is also known as the phosphatidic acid pathway, and it is mainly associated with the liver and adipose tissue. All membrane-localized enzymes are coloured dark green in the image. First, dihydroxyacetone phosphate (or glycerone phosphate) from glycolysis is used by the cytosolic enzyme glycerol-3-phosphate dehydrogenase [NAD(+)] to synthesize sn-glycerol 3-phosphate. Second, the mitochondrial outer membrane enzyme glycerol-3-phosphate acyltransferase esterifies an acyl-group to the sn-1 position of sn-glycerol 3-phosphate to form 1-acyl-sn-glycerol 3-phosphate (lysophosphatidic acid or LPA). The next three steps are localized to the endoplasmic reticulum membrane. The enzyme 1-acyl-sn-glycerol-3-phosphate acyltransferase converts LPA into phosphatidic acid (1,2-diacyl-sn-glycerol 3-phosphate) by esterifying an acyl-group to the sn-2 position of the glycerol backbone. Next, magnesium-dependent phosphatidate phosphatase catalyzes the conversion of phosphatidic acid into diacylglycerol. Last, the enzyme diacylglycerol O-acyltransferase synthesizes triacylglycerol from diacylglycerol and a fatty acyl-CoA.

## Reactions among these elements
1. Dihydroxyacetone phosphate + NADH => Glycerol 3-phosphate + NAD; catalyst: Glycerol-3-phosphate dehydrogenase [NAD(+)], cytoplasmic (GPD1)
2. Pentadecanoyl-CoA + Glycerol 3-phosphate => Coenzyme A + LysoPA(15:0/0:0); catalyst: Glycerol-3-phosphate acyltransferase (GNPAT), glycerol-3-phosphate acyltransferase
3. LysoPA(15:0/0:0) + Dihomo-γ-Linolenoyl-CoA => Coenzyme A + PA(15:0/20:3(8Z,11Z,14Z)); catalyst: 1-Acyl-sn-glycerol-3-phosphate acyltransferase (AGPAT1)
4. PA(15:0/20:3(8Z,11Z,14Z)) + Water => DG(15:0/20:3(8Z,11Z,14Z)/0:0) + Phosphate; catalyst: Phosphatidate phosphatase
5. DG(15:0/20:3(8Z,11Z,14Z)/0:0) + Stearoyl-CoA => TG(15:0/20:3(8Z,11Z,14Z)/18:0) + Coenzyme A; catalyst: Diacylglycerol O-acyltransferase

## Proteins
Glycerol-3-phosphate dehydrogenase [NAD(+)], cytoplasmic (GPD1, Q5EA88)

## Metabolites
Coenzyme A; DG(15:0/20:3(8Z,11Z,14Z)/0:0); Dihomo-γ-Linolenoyl-CoA; Dihydroxyacetone phosphate; Glycerol 3-phosphate; Hydrogen Ion; LysoPA(15:0/0:0); NAD; NADH; PA(15:0/20:3(8Z,11Z,14Z)); Pentadecanoyl-CoA; Phosphate; Stearoyl-CoA; TG(15:0/20:3(8Z,11Z,14Z)/18:0); Water

## References
PMID 16305752, PMID 16276094, PMID 11860120, PMID 19393038, PMID 11827942, PMID 12077321

Pathway: De Novo Triacylglycerol Biosynthesis TG(15:0/20:3(8Z,11Z,14Z)/18:0) (SMP0159213)